One subsystem of Path2Models BMID000000140740, a genome-scale metabolic model of Burkholderia mallei (strain NCTC 10229): 3 reactions and 2 genes.
The model assigns no subsystems; reactions are grouped by the KEGG pathway of their KEGG reaction, so a group may be only a fragment of its pathway. Arrows are two-way because the pipeline did not curate directions.

- H(+) + NADH(2-) + 2,3-dihydroxybenzoate <=> 2,3-dihydroxy-2,3-dihydrobenzoate + NAD(+) in the intracellular. 2,3-dihydro-2,3-dihydroxybenzoate:NAD+ oxidoreductase (EC 1.3.1.28), no gene assigned. KEGG R01505.
- H2O + isochorismate(2-) <=> 2,3-dihydroxy-2,3-dihydrobenzoate + pyruvate in the intracellular. Isochorismate pyruvate-hydrolase (EC 3.3.2.1), encoded by MetaCyc_GJI8_4374_MONOMER or MetaCyc_GJI8_4955_MONOMER. KEGG R03037.
- chorismate(2-) <=> isochorismate(2-) in the intracellular. chorismate hydroxymutase (EC 5.4.4.2, 5.4.99.6), no gene assigned. KEGG R01717.

Subsystem: Biosynthesis of siderophore group nonribosomal peptides